One subsystem of blankName (saracardoso/Metabolic_Models), a genome-scale metabolic model of Homo sapiens: 53 reactions and 40 genes.

1. MAR04681, EC 4.1.1.28
   H+ + phenylalanine => CO2 + phenethylamine  (cytosol)
   Genes: DDC
   KEGG R00699; MetaNetX MNXR102650 Closed in the default model.

2. MAR04682, EC 1.4.3.4, 1.4.3.21
   H2O + O2 + phenethylamine => H+ + H2O2 + NH3 + phenylacetaldehyde  (cytosol)
   Genes: AOC1 or MAOB or AOC3 or AOC2 or MAOA
   KEGG R02613; MetaNetX MNXR102461 Closed in the default model.

3. MAR04683, EC 1.2.1.5, 1.2.1.39
   H2O + NAD+ + phenylacetaldehyde => 2 H+ + NADH + phenylacetate  (cytosol)
   Genes: ALDH3B1 or ALDH3A1 or ALDH3B2 or ALDH1A3
   Evidence: PMID 15230339
   KEGG R02536; MetaNetX MNXR95743 Closed in the default model.

4. MAR04686, EC 1.2.1.5
   2 H+ + NADPH + phenylacetate => H2O + NADP+ + phenylacetaldehyde  (cytosol)
   Genes: ALDH3B1 or ALDH3A1 or ALDH3B2 or ALDH1A3
   Evidence: PMID 17379813, 18621017
   KEGG R02537; MetaNetX MNXR95742 Closed in the default model.

5. Formation of Tyraminium
   H+ + NADPH + O2 + phenethylamine => H2O + NADP+ + tyramine  (cytosol)
   Evidence: PMID 23683503 Closed in the default model.

6. MAR08535, EC 2.8.2.1
   PAPS + tyramine => H+ + PAP + tyramine-O-sulfate  (cytosol)
   Genes: SULT1A1 or SULT1A2 or SULT1A4 or SULT1A3
   MetaNetX MNXR104984 Closed in the default model.

7. Formation of Dopamine
   H+ + NADPH + O2 + tyramine => dopamine + H2O + NADP+  (cytosol)
   Evidence: PMID 23683503 Closed in the default model.

8. MAR07689, EC 2.8.2.1
   dopamine + PAPS => dopamine-3-O-sulfate + H+ + PAP  (cytosol)
   Genes: SULT1A1 or SULT1A2 or SULT1A4 or SULT1A3
   MetaNetX MNXR97755

9. Dopamine 4-O-Sulfotransferase, EC 2.8.2.1
   dopamine + PAPS => H+ + PAP + Dopamine 4-O-Sulphate  (cytosol)
   Genes: SULT1A1 or SULT1A3
   Evidence: PMID 23683503

10. Dopamine 4-O-Glucuronidation, EC 2.4.1.17
   dopamine + UDP-glucuronate => H+ + UDP + Dopamine-4-O-Glucuronide  (cytosol)
   Genes: (CHPF and CHSY1) or CSGALNACT1 or CSGALNACT2 or CHSY3
   Evidence: PMID 19116261

11. Dopamine 3-O-Glucuronidation, EC 2.4.1.17
   dopamine + UDP-glucuronate => H+ + UDP + Dopamine-3-O-Glucuronide  (cytosol)
   Genes: (CHPF and CHSY1) or CSGALNACT1 or CSGALNACT2 or CHSY3
   Evidence: PMID 23683503

12. Tyrosinase: Dopamine Oxidation, EC 1.14.18.1
   2 dopamine + O2 => 2 dopamine-O-quinone + 2 H2O  (cytosol)
   Genes: TYR
   Evidence: PMID 10563835

13. Dopamine-O-Quinone Cysteine Addition
   cysteine + dopamine-O-quinone => 5-S-Cysteinyldopamine  (cytosol)
   Evidence: PMID 9952424 Closed in the default model.

14. MAR04702, EC 4.1.1.-
   homogentisate + NADPH + O2 => CO2 + gentisate aldehyde + H2O + NADP+  (cytosol)
   KEGG R02518; MetaNetX MNXR107561

15. MAR04703, EC 1.2.1.29
   gentisate aldehyde + H2O + NAD+ => 2,5-dihydroxybenzoate + 2 H+ + NADH  (cytosol)
   Genes: AOX1
   Evidence: PMID 11569919, 16143537
   KEGG R02655; MetaNetX MNXR105348

16. MAR04704, EC 1.2.3.1
   gentisate aldehyde + H2O + O2 => 2,5-dihydroxybenzoate + H+ + H2O2  (cytosol)
   Genes: AOX1
   Evidence: PMID 11569919, 16143537
   KEGG R02657; MetaNetX MNXR105349 Closed in the default model.

17. MAR07701, EC 1.11.1.-, 1.6.3.1
   H+ + NADPH + O2 => H2O2 + NADP+  (cytosol)
   Genes: DUOX1 or DUOX2
   Rhea 11261, 11260; KEGG R07172; MetaNetX MNXR100492 Closed in the default model.

18. MAR08094
   noradrenaline + PAPS => H+ + norepinephrine sulfate + PAP  (cytosol)
   Genes: SULT1A3
   MetaNetX MNXR102016

19. MAR08529, EC 1.4.3.6, 1.4.3.21, 1.4.3.22
   H2O + methylamine + O2 => formaldehyde + H+ + H2O2 + NH3  (cytosol)
   Genes: AOC1 or AOC3 or AOC2
   KEGG R06154; MetaNetX MNXR101406 Closed in the default model.

20. MAR03935, EC 4.4.1.22
   formaldehyde + GSH <=> hydroxymethylglutathione  (cytosol)
   Genes: HMGCL
   KEGG R06982; MetaNetX MNXR105462, MNXR99239

21. MAR08530, EC 1.1.1.1
   formaldehyde + GSH + NAD+ <=> formylglutathione + H+ + NADH  (cytosol)
   Genes: ADHFE1 or ADH6 or ADH1A or ADH7 or ADH1B or ADH5 or ADH4 or ADH1C
   MetaNetX MNXR99238

22. MAR08534, EC 2.8.2.1
   PAPS + triiodothyronine => 3,5,3-triiodothyronine-4-sulfate + H+ + PAP  (cytosol)
   Genes: SULT1A1 or SULT1A2 or SULT1A4 or SULT1A3
   MetaNetX MNXR104937 Closed in the default model.

23. MAR08537, EC 1.14.16.2
   O2 + tetrahydrobiopterin + tyrosine => 4alpha-hydroxytetrahydrobiopterin + L-dopa  (cytosol)
   Genes: TH
   KEGG R07212; MetaNetX MNXR104986 Closed in the default model.

24. MAR08542, EC 1.14.18.1
   2 L-dopa + O2 => 2 H2O + 2 L-dopaquinone  (cytosol)
   Genes: TYR
   Rhea 34288, 34287; KEGG R00045; MetaNetX MNXR104992

25. MAR08541, EC 1.14.18.1
   O2 + 2 tyrosine => 2 L-dopa  (cytosol)
   Genes: TYR
   KEGG R00031; MetaNetX MNXR104991 Closed in the default model.

26. Methylamine Oxidase, EC 1.4.3.6
   H2O + methylamine + O2 => formaldehyde + H2O2 + NH4+  (cytosol)
   Genes: AOC1 or AOC3 or AOC2
   Evidence: PMID 11136547, 14715500, 9131641
   Rhea 59421, 59420; MetaNetX MNXR101406 Closed in the default model.

27. Acetylation of Tyrosine, EC 2.3.1.1
   acetyl-CoA + tyrosine => CoA + H+ + N-Acetyl-Tyrosine  (mitochondria)
   Evidence: PMID 7705801, 2507878, 11005799 Closed in the default model.

28. Alternative Route for Formation of Succinylacetone, from Fumarylacetoacetate
   fumarylacetoacetate + H+ + NADH => NAD+ + Succinyl-Acetoacetate  (cytosol)
   Evidence: PMID 270706, 8790725, 12052898, 16448836, 7246125, 8776026

29. Alternative Route for Formation of Succinylacetone, from Succinyl-Acetoacetate
   H+ + Succinyl-Acetoacetate => CO2 + Succinylacetone  (cytosol)
   Evidence: PMID 270706, 8790725, 12052898, 16448836, 7246125, 8776026

30. Alternative Route for Formation of Succinylacetone, from Maleylacetoacetate
   4-maleylacetoacetate + H+ + NADH => NAD+ + Succinyl-Acetoacetate  (cytosol)
   Evidence: PMID 270706, 8790725, 12052898, 16448836, 7246125, 8776026 Closed in the default model.

31. Formation of Vanilpyruvic Acid from Vanilalanine, EC 2.6.1.2
   3-O-methyldopa + AKG => glutamate + Vanilpyruvic Acid  (cytosol)
   Genes: GPT2 or GPT Closed in the default model.

32. Formation of Vanil-Lactate
   H+ + NADH + Vanilpyruvic Acid => NAD+ + Vanil-Lactate  (cytosol) Closed in the default model.

33. Acetylation of 3-Methoxy-Tyrosine
   acetyl-CoA + 3-O-methyldopa => CoA + H+ + N-Acetylvanilalanine  (mitochondria) Closed in the default model.

34. 3, 4-Dihydroxyphenylethanol:NADP+ Reductase, EC 1.1.1.2
   3,4-dihydroxyphenylacetaldehyde + H+ + NADPH => NADP+ + 3,4-Dihydroxyphenylethanol  (cytosol)
   Genes: AKR1A1
   Evidence: PMID 10797558

35. Gamma-Glutamyltransferase, EC 2.3.2.2
   H2O + 5-S-glutathionyl-L-dopa => glutamate + 5-S-Cysteinylglycine Dopa  (extracellular)
   Genes: GGT5
   Evidence: PMID 9195564 Closed in the default model.

36. Cysteinylglycine Dipeptidase
   H2O + 5-S-Cysteinylglycine Dopa => glycine + 5-S-cysteinyldopa  (extracellular)
   Evidence: PMID 9195564 Closed in the default model.

37. MAR04685, EC 1.2.1.5, 1.2.1.39
   H2O + NAD+ + phenylacetaldehyde => 2 H+ + NADH + phenylacetate  (mitochondria)
   Genes: ALDH3B1 or ALDH3A1 or ALDH3B2 or ALDH1A3
   Evidence: PMID 15230339
   KEGG R02536; MetaNetX MNXR95743 Closed in the default model.

38. MAR04687, EC 1.2.1.5
   2 H+ + NADPH + phenylacetate => H2O + NADP+ + phenylacetaldehyde  (mitochondria)
   Genes: ALDH3B1 or ALDH3A1 or ALDH3B2 or ALDH1A3
   Evidence: PMID 17379813, 18621017
   KEGG R02537; MetaNetX MNXR95742 Closed in the default model.

39. MAR06988, EC 1.11.1.8
   2 H+ + H2O2 + 2 iodide => 2 H2O + iodine  (cytosol)
   Genes: TPO
   KEGG R02810; MetaNetX MNXR104857

40. MAR08543, EC 1.11.1.8
   3-iodo-L-tyrosine + iodine => 3,5-diiodo-L-tyrosine + H+ + iodide  (cytosol)
   Genes: TPO
   MetaNetX MNXR100792

41. MAR08544, EC 1.11.1.8
   iodine + tyrosine => 3-iodo-L-tyrosine + H+ + iodide  (cytosol)
   Genes: TPO
   MetaNetX MNXR100795

42. MAR08533, EC 1.14.18.1
   2 2-carboxy-2,3-dihydro-5,6-dihydroxyindole + O2 => 2 H2O + 2 L-dopachrome  (cytosol)
   Genes: TYR
   MetaNetX MNXR97753 Closed in the default model.

43. MAR09733
   H+ + L-dopachrome => CO2 + 5,6-dihydroxyindole  (cytosol)
   KEGG R03674; MetaNetX MNXR108330 Closed in the default model.

44. MAR09734, EC 1.14.18.1
   O2 + 2 5,6-dihydroxyindole => 2 H2O + 2 indole-5,6-quinone  (cytosol)
   Genes: TYR
   Rhea 33516, 33515; KEGG R04884; MetaNetX MNXR109190 Closed in the default model.

45. MAR08540
   5,6-dihydroxyindole-2-carboxylate + O2 + indole-5,6-quinone => H2O + eumelanin  (cytosol)
   MetaNetX MNXR104987 Closed in the default model.

46. RE3198C
   H+ + L-dopachrome + NADH => 2-carboxy-2,3-dihydro-5,6-dihydroxyindole + NAD+  (cytosol)
   Evidence: PMID 11744399
   MetaNetX MNXR103828 Closed in the default model.

47. L-Dopachrome Decarboxylation
   H+ + L-dopachrome => CO2 + dopaminochrome  (cytosol)
   Evidence: PMID 23683503 Closed in the default model.

48. Tyrosinase: 5, 6-Dihydroxyindole Oxygen Oxidoreductase, EC 1.14.18.1
   2 dopaminochrome + O2 => 2 H2O + 2 indole-5,6-quinone  (cytosol)
   Genes: TYR
   Evidence: PMID 24548101 Closed in the default model.

49. Leukoaminochrome Autoxidation
   leukoaminochrome + O2 => H2O2 + 2,3-Dihydro-1H-Indole-5,6-Dione  (cytosol)
   Evidence: PMID 22966478

50. Dt-Diaphorase: NADP Quinone Oxireductase
   H+ + NADPH + 2,3-Dihydro-1H-Indole-5,6-Dione => leukoaminochrome + NADP+  (cytosol)
   Genes: NQO1
   Evidence: PMID 22966478

51. Dt-Diaphorase: NAD Quinone Oxireductase
   H+ + NADH + 2,3-Dihydro-1H-Indole-5,6-Dione => leukoaminochrome + NAD+  (cytosol)
   Genes: NQO1
   Evidence: PMID 22966478

52. 2, 3-Dihydro-1H-Indole-5, 6-Dione Tautomerization
   2,3-Dihydro-1H-Indole-5,6-Dione => dopaminochrome  (cytosol) Closed in the default model.

53. 2, 3-Dihydro-1H-Indole-5, 6-Dione Glutathione Conjugation, EC 2.5.1.18
   GSH + 2,3-Dihydro-1H-Indole-5,6-Dione => 4-S-Glutathionyl-5,6-Dihydroxyindoline  (cytosol)
   Genes: GSTM2
   Evidence: PMID 24548101 Closed in the default model.

Genes: HMGCL, DDC, AOC1, MAOB, AOC3, AOC2, MAOA, ALDH3B1, ALDH3A1, ALDH3B2, ALDH1A3, AOX1, TPO, SULT1A1, SULT1A2, SULT1A4, SULT1A3, DUOX1, DUOX2, ADHFE1, ADH6, ADH1A, ADH7, ADH1B, ADH5, ADH4, ADH1C, TYR, TH, GPT2, GPT, CHPF, CHSY1, CSGALNACT1, CSGALNACT2, CHSY3, AKR1A1, GGT5, NQO1, GSTM2

Subsystem: Tyrosine metabolism